One subsystem of Lactobacillus pobuzihii E100301 = KCTC 13174 (Tjmoutinho/Lactobacillus), a genome-scale metabolic model of Ligilactobacillus pobuzihii E100301 = KCTC 13174: 10 reactions and 10 genes.
The model file names no subsystems; reactions are grouped by the subsystem or pathway that their identifiers have in BiGG, VMH, KEGG or MetaCyc, so a group may be only a fragment of its pathway.

- ATP + 4--cytidine5-diphospho-2-C-methyl-D-erythritol <=> ADP + H+ + 2-phospho-4--cytidine5-diphospho-2-C-methyl-D-erythritol in the cytosol. ATP:4-(Cytidine 5'-diphospho)-2-C-methyl-D-erythritol 2-phosphotransferase (EC 2.7.1.148), encoded by 1242253_._4_._peg_._1363.
- ATP + Mevalonic acid <=> ADP + H+ + 5-phosphomevalonate in the cytosol. ATP:(R)-mevalonate 5-phosphotransferase (EC 2.7.1.36), encoded by 1242253_._4_._peg_._232 or 1242253_._4_._peg_._853.
- ATP + H+ + 5-phosphomevalonate <=> ADP + 5-diphosphomevalonate in the cytosol. ATP:(R)-5-phosphomevalonate phosphotransferase (EC 2.7.4.2), encoded by 1242253_._4_._peg_._234.
- ATP + 5-diphosphomevalonate => ADP + Phosphate + CO2 + Isopentenyldiphosphate in the cytosol. ATP:(R)-5-diphosphomevalonate carboxy-lyase (adding ATP; isopentenyl-diphosphate-forming) (EC 4.1.1.33), encoded by 1242253_._4_._peg_._233.
- Isopentenyldiphosphate <=> DMAPP in the cytosol. Isopentenyl-diphosphate delta3-delta2-isomerase (EC 5.3.3.2), encoded by 1242253_._4_._peg_._1196 or 1242253_._4_._peg_._235.
- Isopentenyldiphosphate + DMAPP => PPi + H+ + Geranyldiphosphate in the cytosol. Dimethylallyl-diphosphate:isopentenyl-diphosphate (EC 2.5.1.1), encoded by 1242253_._4_._peg_._255.
- Isopentenyldiphosphate + Geranyldiphosphate => PPi + H+ + Farnesyldiphosphate in the cytosol. Geranyl-diphosphate:isopentenyl-diphosphate geranyltrans-transferase (EC 2.5.1.10), encoded by 1242253_._4_._peg_._255 or 1242253_._4_._peg_._255.
- 8 Isopentenyldiphosphate + Farnesyldiphosphate <=> 8 PPi + 8 H+ + Bactoprenyl diphosphate in the cytosol. Undecaprenyl diphosphate synthase (EC 2.5.1.31), encoded by 1242253_._4_._peg_._75.
- 3 Isopentenyldiphosphate + Farnesyldiphosphate => 3 PPi + 3 H+ + all-trans-Hexaprenyl diphosphate in the cytosol. (2E,6E)-farnesyl-diphosphate:isopentenyl-diphosphate farnesyltranstransferase (adding 3 isopentenyl units) (EC 2.5.1.83), no gene assigned.
- 2 NAD + CoA + Mevalonic acid <=> 2 NADH + 2 H+ + HMG-CoA in the cytosol. (R)-Mevalonate:NAD+ oxidoreductase (CoA-acetylating) (EC 1.1.1.88), encoded by 1242253_._4_._peg_._1371.

Genes: 1242253_._4_._peg_._1196, 1242253_._4_._peg_._235, 1242253_._4_._peg_._1363, 1242253_._4_._peg_._233, 1242253_._4_._peg_._232, 1242253_._4_._peg_._853, 1242253_._4_._peg_._1371, 1242253_._4_._peg_._255, 1242253_._4_._peg_._234, 1242253_._4_._peg_._75

Subsystem: Terpenoid backbone biosynthesis